# De Novo Triacylglycerol Biosynthesis TG(i-20:0/i-20:0/i-20:0) (SMP0040617, PW041521)

Organism: Homo sapiens
Category: Metabolic

## Description
A triglyceride (TG, triacylglycerol, TAG, or triacylglyceride) is an ester derived from glycerol and three fatty acids. Triglycerides are the main constituents of body fat in humans and other animals, as well as vegetable fat. They are also present in the blood to enable the bidirectional transference of adipose fat and blood glucose from the liver, and are a major component of human skin oils. (Wikipedia) De novo biosynthesis of triglycerides is also known as the phosphatidic acid pathway, and it is mainly associated with the liver and adipose tissue. All membrane-localized enzymes are coloured dark green in the image. First, dihydroxyacetone phosphate (or glycerone phosphate) from glycolysis is used by the cytosolic enzyme glycerol-3-phosphate dehydrogenase [NAD(+)] to synthesize sn-glycerol 3-phosphate. Second, the mitochondrial outer membrane enzyme glycerol-3-phosphate acyltransferase esterifies an acyl-group to the sn-1 position of sn-glycerol 3-phosphate to form 1-acyl-sn-glycerol 3-phosphate (lysophosphatidic acid or LPA). The next three steps are localized to the endoplasmic reticulum membrane. The enzyme 1-acyl-sn-glycerol-3-phosphate acyltransferase converts LPA into phosphatidic acid (1,2-diacyl-sn-glycerol 3-phosphate) by esterifying an acyl-group to the sn-2 position of the glycerol backbone. Next, magnesium-dependent phosphatidate phosphatase catalyzes the conversion of phosphatidic acid into diacylglycerol. Last, the enzyme diacylglycerol O-acyltransferase synthesizes triacylglycerol from diacylglycerol and a fatty acyl-CoA.

## Reactions and transport
1. NADH + Dihydroxyacetone phosphate + Hydrogen Ion => NAD + Glycerol 3-phosphate; catalyst: Glycerol-3-phosphate dehydrogenase [NAD(+)], cytoplasmic (GPD1)
2. Isoeicosanoyl-CoA + Glycerol 3-phosphate => Coenzyme A + LPA(i-20:0/0:0); catalyst: Glycerol-3-phosphate acyltransferase 1, mitochondrial (GPAM)
3. LPA(i-20:0/0:0) + Isoeicosanoyl-CoA => Coenzyme A + PA(i-20:0/i-20:0); catalyst: 1-acyl-sn-glycerol-3-phosphate acyltransferase alpha (AGPAT1)
4. Water + PA(i-20:0/i-20:0) => DG(i-20:0/i-20:0/0:0) + Phosphate; catalyst: Phosphatidate phosphatase LPIN1 (LPIN1)
5. DG(i-20:0/i-20:0/0:0) + Isoeicosanoyl-CoA => Coenzyme A + TG(i-20:0/i-20:0/i-20:0); catalyst: Diacylglycerol O-acyltransferase 1 (DGAT1)

## Linked pathways
Glycolysis via Dihydroxyacetone phosphate

## Proteins
Glycerol-3-phosphate acyltransferase 1, mitochondrial (GPAM, Q9HCL2); Glycerol-3-phosphate dehydrogenase [NAD(+)], cytoplasmic (GPD1, P21695); 1-acyl-sn-glycerol-3-phosphate acyltransferase alpha (AGPAT1, Q99943); Diacylglycerol O-acyltransferase 1 (DGAT1, O75907); Phosphatidate phosphatase LPIN1 (LPIN1, Q14693)

## Metabolites
Coenzyme A; DG(i-20:0/i-20:0/0:0); Dihydroxyacetone phosphate; Glycerol 3-phosphate; Hydrogen Ion; Isoeicosanoyl-CoA; LPA(i-20:0/0:0); NAD; NADH; PA(i-20:0/i-20:0); Phosphate; TG(i-20:0/i-20:0/i-20:0); Water

## References
PMID 18238778, PMID 21873652, PMID 16214399, PMID 8944226, PMID 24549054, PMID 7772607, PMID 14702039, PMID 17974005